Pathway: Pyrimidine metabolism - Wolbachia endosymbiont of Cimex lectularius
KEGG pathway wcl00240
Organism: Wolbachia endosymbiont of Cimex lectularius (Prokaryotes > Bacteria > Alphaproteobacteria > Wolbachia)
Projected from a reference pathway through KEGG orthologs, so not all of it need apply to this organism.
Class: Metabolism > Nucleotide metabolism

[Pyrimidine deoxyribonucleotide biosynthesis, UDP => dTTP (module M00938, complete in this genome)]
(1) UDP => dUDP. dUDP + Thioredoxin disulfide + H2O <=> Thioredoxin + UDP (R02018, EC 1.17.4.1). Catalysed by ribonucleoside-diphosphate reductase alpha chain: nrdA (WCLE_006100); ribonucleoside-diphosphate reductase beta chain: nrdB (WCLE_012340).
(2) dUDP <=> dUTP. ATP + dUDP <=> ADP + dUTP (R02331, EC 2.7.4.6). Catalysed by nucleoside-diphosphate kinase: ndk (WCLE_00960).
(3) dUTP => dUMP. dUTP + H2O <=> dUMP + Diphosphate (R02100, EC 3.6.1.23). Catalysed by dUTP diphosphatase: dut (WCLE_001520).
(4) dUMP => dTMP. 5,10-Methylenetetrahydrofolate + dUMP + NADPH + H+ <=> Tetrahydrofolate + dTMP + NADP+ (R06613, EC 2.1.1.148). Catalysed by thymidylate synthase (FAD): thyX (WCLE_006330).
(5) dTMP => dTDP. ATP + dTMP <=> ADP + dTDP (R02094, EC 2.7.4.9). Catalysed by dTMP kinase: tmk (WCLE_010170).
(6) dTDP <=> dTTP. ATP + dTDP <=> ADP + dTTP (R02093, EC 2.7.4.6). Catalysed by nucleoside-diphosphate kinase: ndk.

[Pyrimidine ribonucleotide biosynthesis, UMP => UDP/UTP,CDP/CTP (module M00052, complete in this genome)]
(1) UMP <=> UDP. ATP + UMP <=> ADP + UDP (R00158, EC 2.7.4.22). Catalysed by uridylate kinase: pyrH (WCLE_009550).
(2) UDP <=> UTP. ATP + UDP <=> ADP + UTP (R00156, EC 2.7.4.6). Catalysed by nucleoside-diphosphate kinase: ndk.
(3) UTP => CTP. ATP + UTP + Ammonia <=> ADP + Orthophosphate + CTP (R00571, EC 6.3.4.2). Catalysed by CTP synthase: pyrG (WCLE_002520). Alternatively: ATP + UTP + L-Glutamine + H2O <=> ADP + Orthophosphate + CTP + L-Glutamate (R00573, EC 6.3.4.2). Catalysed by CTP synthase: pyrG.
(4) CTP <=> CDP. ATP + CDP <=> ADP + CTP (R00570, EC 2.7.4.6). Catalysed by nucleoside-diphosphate kinase: ndk.

[Deoxyribonucleotide biosynthesis, ADP/GDP/CDP/UDP => dATP/dGTP/dCTP/dUTP (module M00053, complete in this genome)]
(1) ADP => dADP. dADP + Thioredoxin disulfide + H2O <=> Thioredoxin + ADP (R02017, EC 1.17.4.1). Catalysed by ribonucleoside-diphosphate reductase alpha chain: nrdA; ribonucleoside-diphosphate reductase beta chain: nrdB.
(2) dADP => dATP. ATP + dADP <=> ADP + dATP (R01137, EC 2.7.4.6). Catalysed by nucleoside-diphosphate kinase: ndk.
(3) New starting compound: GDP => dGDP. dGDP + Thioredoxin disulfide + H2O <=> GDP + Thioredoxin (R02019, EC 1.17.4.1). Catalysed by ribonucleoside-diphosphate reductase alpha chain: nrdA; ribonucleoside-diphosphate reductase beta chain: nrdB.
(4) dGDP => dGTP. ATP + dGDP <=> ADP + dGTP (R01857, EC 2.7.4.6). Catalysed by nucleoside-diphosphate kinase: ndk.
(5) New starting compound: CDP => dCDP. dCDP + Thioredoxin disulfide + H2O <=> Thioredoxin + CDP (R02024, EC 1.17.4.1). Catalysed by ribonucleoside-diphosphate reductase alpha chain: nrdA; ribonucleoside-diphosphate reductase beta chain: nrdB.
(6) dCDP <=> dCTP. ATP + dCDP <=> ADP + dCTP (R02326, EC 2.7.4.6). Catalysed by nucleoside-diphosphate kinase: ndk.
(7) New starting compound: UDP => dUDP. Reaction R02018 (nrdA, nrdB), as in step 1 of module M00938.
(8) dUDP <=> dUTP. Reaction R02331 (ndk), as in step 2 of module M00938.

[De novo pyrimidine biosynthesis, glutamine (+ PRPP) => UMP (module M00051, partly present)]
(1) L-Glutamine => Carbamoyl phosphate. 2 ATP + L-Glutamine + HCO3- + H2O <=> 2 ADP + Orthophosphate + L-Glutamate + Carbamoyl phosphate (R00575, EC 6.3.5.5). Catalysed by carbamoyl-phosphate synthase large subunit: carB (WCLE_003580); carbamoyl-phosphate synthase small subunit: carA (WCLE_009120).
(2) Carbamoyl phosphate => N-Carbamoyl-L-aspartate. Carbamoyl phosphate + L-Aspartate <=> Orthophosphate + N-Carbamoyl-L-aspartate (R01397, EC 2.1.3.2). Catalysed by aspartate carbamoyltransferase catalytic subunit: pyrB (WCLE_008180).
(3) N-Carbamoyl-L-aspartate <=> (S)-Dihydroorotate. (S)-Dihydroorotate + H2O <=> N-Carbamoyl-L-aspartate (R01993, EC 3.5.2.3). Catalysed by dihydroorotase: pyrC (WCLE_006200).
(4) (S)-Dihydroorotate <=> Orotate. (S)-Dihydroorotate + Quinone <=> Orotate + Hydroquinone (R01868, EC 1.3.5.2). Catalysed by dihydroorotate dehydrogenase: pyrD (WCLE_003680).
(5) Orotate + 5-Phospho-alpha-D-ribose 1-diphosphate <=> Orotidine 5'-phosphate. Orotidine 5'-phosphate + Diphosphate <=> Orotate + 5-Phospho-alpha-D-ribose 1-diphosphate (R01870, EC 2.4.2.10). Catalysed by orotate phosphoribosyltransferase: pyrE (WCLE_00620).
(6) Orotidine 5'-phosphate => UMP. Orotidine 5'-phosphate <=> UMP + CO2 (R00965, EC 4.1.1.23). Catalysed by orotidine-5'-phosphate decarboxylase: pyrF (WCLE_010850).

[Further reactions]
- UMP => Uridine. UMP + H2O <=> Uridine + Orthophosphate (R00963, EC 3.1.3.5). Catalysed by 5'/3'-nucleotidase: surE (WCLE_005210).
- dUMP => dUDP. ATP + dUMP <=> ADP + dUDP (R02098, EC 2.7.4.9). Catalysed by dTMP kinase: tmk.
- dUMP => Deoxyuridine. dUMP + H2O <=> Deoxyuridine + Orthophosphate (R02102, EC 3.1.3.5). Catalysed by 5'/3'-nucleotidase: surE.
- dTMP => Thymidine. dTMP + H2O <=> Thymidine + Orthophosphate (R01569, EC 3.1.3.5). Catalysed by 5'/3'-nucleotidase: surE.
- dTTP => dTMP. dTTP + H2O <=> dTMP + Diphosphate (R11323, EC 3.6.1.-). Catalysed by nucleoside triphosphate pyrophosphatase: maf (WCLE_008680), maf (WCLE_006870).
- UTP => UMP. UTP + H2O <=> UMP + Diphosphate (R00662, EC 3.6.1.-). Catalysed by nucleoside triphosphate pyrophosphatase: maf.
- CTP => CMP. CTP + H2O <=> CMP + Diphosphate (R00515, EC 3.6.1.-). Catalysed by nucleoside triphosphate pyrophosphatase: maf.
- CMP => Cytidine. CMP + H2O <=> Cytidine + Orthophosphate (R00511, EC 3.1.3.5). Catalysed by 5'/3'-nucleotidase: surE.
- dCMP => Deoxycytidine. dCMP + H2O <=> Deoxycytidine + Orthophosphate (R01664, EC 3.1.3.5). Catalysed by 5'/3'-nucleotidase: surE.
- 2'-Deoxy-5-hydroxymethylcytidine-5'-diphosphate => 2'-Deoxy-5-hydroxymethylcytidine-5'-triphosphate. 2'-Deoxy-5-hydroxymethylcytidine-5'-diphosphate + ATP <=> 2'-Deoxy-5-hydroxymethylcytidine-5'-triphosphate + ADP (R00139, EC 2.7.4.6). Catalysed by nucleoside-diphosphate kinase: ndk.
- dCTP => dUTP. dCTP + H2O <=> dUTP + Ammonia (R02325, EC 3.5.4.13). Catalysed by dCTP deaminase: dcd (WCLE_004040).
- 3'-UMP => Uridine. 3'-UMP + H2O <=> Uridine + Orthophosphate (R01877, EC 3.1.3.6). Catalysed by 5'/3'-nucleotidase: surE.
- 3'-CMP => Cytidine. 3'-CMP + H2O <=> Cytidine + Orthophosphate (R02370, EC 3.1.3.6). Catalysed by 5'/3'-nucleotidase: surE.

[Compounds on the reference map, across all species]
UDP; DNA; RNA; CMP; CTP; L-Glutamine; UTP; Urea; beta-Alanine; UMP; Uracil; CDP; 5-Phospho-alpha-D-ribose 1-diphosphate; Carbamoyl phosphate; Thymine; Thymidine; 3-Oxopropanoate; dCMP; Orotate; Uridine; (S)-Dihydroorotate; dTDP; dTMP; dUMP; Cytosine; Malonate; 5,6-Dihydrouracil; N-Carbamoyl-L-aspartate; dCTP; dTTP; dUTP; Cytidine; Deoxyuridine; 2-Deoxy-D-ribose 1-phosphate; dCDP; Barbiturate; Deoxycytidine; 3',5'-Cyclic CMP; 3-Hydroxypropanoate; Orotidine 5'-phosphate; Pseudouridine 5'-phosphate; (R)-3-Amino-2-methylpropanoate; dUDP; 3'-UMP; Carbamate; Pseudouridine; Methylmalonate; 2',3'-Cyclic CMP; 2',3'-Cyclic UMP; 5-Methylcytosine; 3-Ureidopropionate; 5-Hydroxymethyldeoxycytidylate; 5-Methylbarbiturate; 3'-CMP; P1,P4-Bis(5'-uridyl) tetraphosphate; 2'-Deoxy-5-hydroxymethylcytidine-5'-diphosphate; 2'-Deoxy-5-hydroxymethylcytidine-5'-triphosphate; 3-Oxo-3-ureidopropanoate; (Z)-3-Ureidoacrylate peracid; (Z)-3-Peroxyaminoacrylate; Aminoacrylate; Ureidoacrylate; 3-Oxo-3-ureidoisobutyrate; (R)-5,6-Dihydrothymine; (R)-3-Ureidoisobutyrate; 3',5'-Cyclic UMP

[Modules complete in this genome]
- Pyrimidine ribonucleotide biosynthesis, UMP => UDP/UTP,CDP/CTP (M00052)
- Deoxyribonucleotide biosynthesis, ADP/GDP/CDP/UDP => dATP/dGTP/dCTP/dUTP (M00053)
- Pyrimidine deoxyribonucleotide biosynthesis, UDP => dTTP (M00938)

[Related pathways]
- Pentose phosphate pathway; Arginine biosynthesis; Alanine, aspartate and glutamate metabolism; Valine, leucine and isoleucine degradation
